De Novo Triacylglycerol Biosynthesis TG(22:1(13Z)/20:0/20:5(5Z,8Z,11Z,14Z,17Z)) (SMP0023466, PW024341)

Organism: Homo sapiens
Category: Metabolic

Description
A triglyceride (TG, triacylglycerol, TAG, or triacylglyceride) is an ester derived from glycerol and three fatty acids. Triglycerides are the main constituents of body fat in humans and other animals, as well as vegetable fat. They are also present in the blood to enable the bidirectional transference of adipose fat and blood glucose from the liver, and are a major component of human skin oils. (Wikipedia) De novo biosynthesis of triglycerides is also known as the phosphatidic acid pathway, and it is mainly associated with the liver and adipose tissue. All membrane-localized enzymes are coloured dark green in the image. First, dihydroxyacetone phosphate (or glycerone phosphate) from glycolysis is used by the cytosolic enzyme glycerol-3-phosphate dehydrogenase [NAD(+)] to synthesize sn-glycerol 3-phosphate. Second, the mitochondrial outer membrane enzyme glycerol-3-phosphate acyltransferase esterifies an acyl-group to the sn-1 position of sn-glycerol 3-phosphate to form 1-acyl-sn-glycerol 3-phosphate (lysophosphatidic acid or LPA). The next three steps are localized to the endoplasmic reticulum membrane. The enzyme 1-acyl-sn-glycerol-3-phosphate acyltransferase converts LPA into phosphatidic acid (1,2-diacyl-sn-glycerol 3-phosphate) by esterifying an acyl-group to the sn-2 position of the glycerol backbone. Next, magnesium-dependent phosphatidate phosphatase catalyzes the conversion of phosphatidic acid into diacylglycerol. Last, the enzyme diacylglycerol O-acyltransferase synthesizes triacylglycerol from diacylglycerol and a fatty acyl-CoA.

Proteins
Glycerol-3-phosphate acyltransferase 1, mitochondrial (GPAM, Q9HCL2); Glycerol-3-phosphate dehydrogenase [NAD(+)], cytoplasmic (GPD1, P21695); 1-acyl-sn-glycerol-3-phosphate acyltransferase alpha (AGPAT1, Q99943); Diacylglycerol O-acyltransferase 1 (DGAT1, O75907); Phosphatidate phosphatase LPIN1 (LPIN1, Q14693)

Metabolites
Coenzyme A; DG(22:1(13Z)/20:0/0:0); Dihydroxyacetone phosphate; Eicosanoyl-CoA; Eicosapentaenoyl-CoA; Erucoyl-CoA; Glycerol 3-phosphate; Hydrogen Ion; LPA(22:1(13Z)/0:0); NAD; NADH; PA(22:1(13Z)/20:0); Phosphate; TG(22:1(13Z)/20:0/20:5(5Z,8Z,11Z,14Z,17Z)); Water

Reactions
1. NADH + Dihydroxyacetone phosphate + Hydrogen Ion => NAD + Glycerol 3-phosphate; catalyst: Glycerol-3-phosphate dehydrogenase [NAD(+)], cytoplasmic (GPD1)
2. Glycerol 3-phosphate + Erucoyl-CoA => Coenzyme A + LPA(22:1(13Z)/0:0); catalyst: Glycerol-3-phosphate acyltransferase 1, mitochondrial (GPAM)
3. Eicosanoyl-CoA + LPA(22:1(13Z)/0:0) => Coenzyme A + PA(22:1(13Z)/20:0); catalyst: 1-acyl-sn-glycerol-3-phosphate acyltransferase alpha (AGPAT1)
4. Water + PA(22:1(13Z)/20:0) => DG(22:1(13Z)/20:0/0:0) + Phosphate; catalyst: Phosphatidate phosphatase LPIN1 (LPIN1)
5. Eicosapentaenoyl-CoA + DG(22:1(13Z)/20:0/0:0) => Coenzyme A + TG(22:1(13Z)/20:0/20:5(5Z,8Z,11Z,14Z,17Z)); catalyst: Diacylglycerol O-acyltransferase 1 (DGAT1)

Linked pathways
Glycolysis via Dihydroxyacetone phosphate

References
PMID 18238778, PMID 21873652, PMID 16214399, PMID 8944226, PMID 24549054, PMID 7772607, PMID 14702039, PMID 17974005